AGORA2 uncultured Clostridium sp ERR1022438: Histidine metabolism
Organism: uncultured Clostridium sp ERR1022438
11 reactions and 15 genes.

reaction | equation | compartment | EC | gene rule | PMID
ATPPRT: ATP phosphoribosyltransferase | ATP + 5-Phospho-alpha-D-ribose 1-diphosphate => Diphosphate + 1-(5-Phosphoribosyl)-ATP | cytosol | 2.4.2.17 | uncultured_Clostridium_sp_ERR1022438.RAST.CDS.2713 or uncultured_Clostridium_sp_ERR1022438.RAST.CDS.2714 | -
PRATPP: phosphoribosyl-ATP pyrophosphatase | H2O + 1-(5-Phosphoribosyl)-ATP => H+ + Diphosphate + 1-(5-Phosphoribosyl)-AMP | cytosol | 3.6.1.31 | uncultured_Clostridium_sp_ERR1022438.RAST.CDS.2720 | -
PRAMPC: phosphoribosyl-AMP cyclohydrolase | H2O + 1-(5-Phosphoribosyl)-AMP => 1-(5-Phosphoribosyl)-5-[(5-phosphoribosylamino)methylideneamino]imidazole-4-carboxamide | cytosol | 3.5.4.19 | uncultured_Clostridium_sp_ERR1022438.RAST.CDS.2719 | -
PRMICI: 1-(5-phosphoribosyl)-5-[(5-phosphoribosylamino)methylideneamino)imidazole-4-carboxamide isomerase | 1-(5-Phosphoribosyl)-5-[(5-phosphoribosylamino)methylideneamino]imidazole-4-carboxamide <=> 5-[(5-phospho-1-deoxyribulos-1-ylamino)methylideneamino]-1-(5-phosphoribosyl)imidazole-4-carboxamide | cytosol | 5.3.1.16 | uncultured_Clostridium_sp_ERR1022438.RAST.CDS.2718 | -
IG3PS: Imidazole-glycerol-3-phosphate synthase | L-glutamine + 5-[(5-phospho-1-deoxyribulos-1-ylamino)methylideneamino]-1-(5-phosphoribosyl)imidazole-4-carboxamide => 5-Amino-1-(5-Phospho-D-ribosyl)imidazole-4-carboxamide + D-erythro-1-(Imidazol-4-yl)glycerol 3-phosphate + L-glutamate + H+ | cytosol | 2.4.2.- | uncultured_Clostridium_sp_ERR1022438.RAST.CDS.5148 or uncultured_Clostridium_sp_ERR1022438.RAST.CDS.5149 | -
IGPDH: imidazoleglycerol-phosphate dehydratase | D-erythro-1-(Imidazol-4-yl)glycerol 3-phosphate => H2O + 3-(Imidazol-4-yl)-2-oxopropyl phosphate | cytosol | 4.2.1.19 | uncultured_Clostridium_sp_ERR1022438.RAST.CDS.2717 | -
HSTPTr: Histidinol-phosphate aminotransferase (EC 2.6.1.9) | 2-Oxoglutarate + L-Histidinol phosphate <=> L-glutamate + 3-(Imidazol-4-yl)-2-oxopropyl phosphate | cytosol | 2.6.1.9 | uncultured_Clostridium_sp_ERR1022438.RAST.CDS.2716 | -
HISTP: histidinol-phosphatase | H2O + L-Histidinol phosphate => L-Histidinol + phosphate | cytosol | 3.1.3.15 | uncultured_Clostridium_sp_ERR1022438.RAST.CDS.1828 or uncultured_Clostridium_sp_ERR1022438.RAST.CDS.6156 or uncultured_Clostridium_sp_ERR1022438.RAST.CDS.1605 or uncultured_Clostridium_sp_ERR1022438.RAST.CDS.1318 | -
HISTDOX: L-histidinol:NAD+ oxidoreductase | L-Histidinol + NAD+ <=> H+ + L-Histidinal + NADH | cytosol | - | uncultured_Clostridium_sp_ERR1022438.RAST.CDS.2715 | -
HISTLOX: L-histidinal:NAD+ oxidoreductase | H2O + L-Histidinal + NAD+ => 2 H+ + L-histidine + NADH | cytosol | - | uncultured_Clostridium_sp_ERR1022438.RAST.CDS.2715 | -
IMACTD: Imidazole Acetaldeyde Dehydrogenase | H2O + imidazole-4-acetaldehyde + NAD+ => 2 H+ + imidazol-4-ylacetate + NADH | cytosol | 1.2.1.3 | uncultured_Clostridium_sp_ERR1022438.RAST.CDS.5983 | -

Genes: uncultured_Clostridium_sp_ERR1022438.RAST.CDS.2713, uncultured_Clostridium_sp_ERR1022438.RAST.CDS.2714, uncultured_Clostridium_sp_ERR1022438.RAST.CDS.2715, uncultured_Clostridium_sp_ERR1022438.RAST.CDS.1828, uncultured_Clostridium_sp_ERR1022438.RAST.CDS.6156, uncultured_Clostridium_sp_ERR1022438.RAST.CDS.1605, uncultured_Clostridium_sp_ERR1022438.RAST.CDS.1318, uncultured_Clostridium_sp_ERR1022438.RAST.CDS.2716, uncultured_Clostridium_sp_ERR1022438.RAST.CDS.5148, uncultured_Clostridium_sp_ERR1022438.RAST.CDS.5149, uncultured_Clostridium_sp_ERR1022438.RAST.CDS.2717, uncultured_Clostridium_sp_ERR1022438.RAST.CDS.5983, uncultured_Clostridium_sp_ERR1022438.RAST.CDS.2719, uncultured_Clostridium_sp_ERR1022438.RAST.CDS.2720, uncultured_Clostridium_sp_ERR1022438.RAST.CDS.2718